One subsystem of Path2Models BMID000000140874, a genome-scale metabolic model of Streptococcus pyogenes serotype M49 (strain NZ131): 4 reactions and 6 genes.
The model assigns no subsystems; reactions are grouped by the KEGG pathway of their KEGG reaction, so a group may be only a fragment of its pathway. Arrows are two-way because the pipeline did not curate directions.

1. Acetyl-CoA:acetyl-CoA C-acetyltransferase, EC 2.3.1.16, 2.3.1.9
   CoA + acetoacetyl-CoA(4-) <-> 2 acetyl-CoA(4-)  (intracellular)
   Genes: Spy49_0123 or Spy49_0440 or Spy49_1268
   KEGG R00238

2. Acetyl-CoA:aralkylamine N-acetyltransferase, EC 2.3.1.5, 2.3.1.87
   H(+) + CoA + N-acetylserotonin <-> acetyl-CoA(4-) + serotonin  (intracellular)
   Genes: MetaCyc_GC4Q_500_MONOMER
   KEGG R02911

3. Indole-3-acetamide amidohydrolase, EC 3.5.1.4
   H2O + indole-3-acetamide <-> NH4(+) + indole-3-acetate  (intracellular)
   Genes: Spy49_0714
   KEGG R03096

4. (S)-3-Hydroxybutanoyl-CoA hydro-lyase, EC 4.2.1.-, 4.2.1.116, 4.2.1.17, 4.2.1.55
   H2O + crotonoyl-CoA(4-) <-> (S)-3-hydroxybutanoyl-CoA(4-)  (intracellular)
   Genes: MetaCyc_GC4Q_1544_MONOMER
   KEGG R03026

Genes: Spy49_0123, Spy49_0440, Spy49_1268, Spy49_0714, MetaCyc_GC4Q_1544_MONOMER, MetaCyc_GC4Q_500_MONOMER

Subsystem: Tryptophan metabolism